One subsystem of Cupriavidus_necator_Comp2GPR (vttresearch/Comp2GPR), a genome-scale metabolic model of Cupriavidus necator: 10 reactions and 10 genes.
The model file names no subsystems; reactions are grouped by the subsystem or pathway that their identifiers have in BiGG, VMH, KEGG or MetaCyc, so a group may be only a fragment of its pathway.

1. IMPCYCLOHYDROLASE-RXN, EC 3.5.4.10
   5-formamido-1-(5-phospho-D-ribosyl)-imidazole-4-carboxamide => H2O + IMP  (cytosol)
   Genes: purH
   Rhea 18448; KEGG R01127

2. CTPSYN-RXN, EC 6.3.4.2
   ATP + L-glutamine + H2O + UTP => phosphate + CTP + ADP + L-glutamate + 2 H+  (cytosol)
   Genes: pyrG
   Rhea 26427; KEGG R00573

3. DIHYDROOROT-RXN, EC 3.5.2.3
   H+ + N-carbamoyl-L-aspartate => (S)-dihydroorotate + H2O  (cytosol)
   Genes: pyrC or pyrX
   Rhea 24299; KEGG R01993

4. ATP-ADENYLYLTRANSFERASE-RXN, EC 2.7.7.53
   H+ + ADP + ATP => phosphate + P1,P4-bis(5'-adenosyl) tetraphosphate  (cytosol)
   Genes: h16_A1656
   Rhea 16577; KEGG R00126

5. OROTPDECARB-RXN, EC 4.1.1.23
   H+ + orotidine 5'-phosphate <=> CO2 + UMP  (cytosol)
   Genes: pyrF
   Rhea 11597; KEGG R00965

6. GARTRANSFORMYL2-RXN, EC 6.3.1.21
   N1-(5-phospho-β-D-ribosyl)glycinamide + formate + ATP => phosphate + ADP + N2-formyl-N1-(5-phospho-β-D-ribosyl)glycinamide + H+  (cytosol)
   Genes: purT
   Rhea 24830; KEGG R06974

7. AMPSYN-RXN, EC 4.3.2.2
   adenylo-succinate <=> fumarate + AMP  (cytosol)
   Genes: purB
   Rhea 16856; KEGG R01083

8. AICARSYN-RXN, EC 4.3.2.2
   5'-phosphoribosyl-4-(N-succinocarboxamide)-5-aminoimidazole <=> fumarate + 5-amino-1-(5-phospho-D-ribosyl)imidazole-4-carboxamide  (cytosol)
   Genes: purB
   Rhea 23923; KEGG R04559

9. OROPRIBTRANS-RXN, EC 2.4.2.10
   5-phospho-α-D-ribose 1-diphosphate + orotate => diphosphate + orotidine 5'-phosphate  (cytosol)
   Genes: pyrE
   Rhea 10383; KEGG R01870

10. SAICARSYN-RXN, EC 6.3.2.6
   ATP + L-aspartate + 5-amino-1-(5-phospho-D-ribosyl)imidazole-4-carboxylate => 5'-phosphoribosyl-4-(N-succinocarboxamide)-5-aminoimidazole + phosphate + ADP + H+  (cytosol)
   Genes: purC
   Rhea 22628; KEGG R04591

Genes: purH, pyrC, pyrX, h16_A1656, purT, purB, pyrE, pyrF, pyrG, purC

Subsystem: Purine and Pyrimidine Biosynthesis